One subsystem of SRR9274745.asm1 (Gibbons-Lab/2021_microbiome_course_data), a genome-scale metabolic model of an organism or community that the file does not name: 4 reactions and 3 genes.
The model file names no subsystems; reactions are grouped by the subsystem or pathway that their identifiers have in BiGG, VMH, KEGG or MetaCyc, so a group may be only a fragment of its pathway.

1. Dehydroglycine Hydratase
   Dehydroglycine + H2O + H+ => Glyoxylate + Ammonium  (cytosol)
   Genes: none (spontaneous)

2. Glycolate dehydrogenase (NAD), EC 1.1.1.26, 1.1.1.29, 1.1.1.79
   Glyoxylate + H+ + NADH => Glycolate + NAD+  (cytosol)
   Genes: k141_18_112 or k141_7_94

3. Glycolate dehydrogenase (NADP), EC 1.1.1.79
   Glyoxylate + H+ + NADPH => Glycolate + NADP+  (cytosol)
   Genes: k141_7_94

4. Glycerate kinase, EC 2.7.1.31
   ATP + (R)-Glycerate => 3-Phospho-D-glycerate + ADP + H+  (cytosol)
   Genes: k141_47_59

Subsystem: Glyoxylate Metabolism